A KEGG organism pathway
Organism: Corynebacterium ulcerans 05146 (Prokaryotes > Bacteria > Actinomycetota > Corynebacterium)
Genes are placed on KEGG's reference pathway by orthology. The organism may not use every step.
Only part of this genome's gene assignments is listed here.

[Reactions]
  L-Tyrosine <=> 3-(4-Hydroxyphenyl)pyruvate. L-Tyrosine + 2-Oxoglutarate <=> 3-(4-Hydroxyphenyl)pyruvate + L-Glutamate (R00734, EC 2.6.1.9). Catalysed by histidinol-phosphate aminotransferase: pat (Cul05146_0172), hisC (Cul05146_1518), cobC (Cul05146_1635).
  3-Fumarylpyruvate => Pyruvate + Fumarate. 3-Fumarylpyruvate + H2O <=> Fumarate + Pyruvate (R01085, EC 3.7.1.5). Catalysed by acylpyruvate hydrolase: hpaF (Cul05146_0222).
  Succinate semialdehyde => Succinate. Succinate semialdehyde + NAD+ + H2O <=> Succinate + NADH + H+ (R00713, EC 1.2.1.16). Catalysed by succinate-semialdehyde dehydrogenase / glutarate-semialdehyde dehydrogenase: gabD (Cul05146_0739), Cul05146_2132, Cul05146_2288, Cul05146_2291.
  Succinate semialdehyde => Succinate. Succinate semialdehyde + NADP+ + H2O <=> Succinate + NADPH + H+ (R00714, EC 1.2.1.16, 1.2.1.79). Catalysed by succinate-semialdehyde dehydrogenase / glutarate-semialdehyde dehydrogenase: gabD, Cul05146_2132, Cul05146_2288, Cul05146_2291.
  3,4-Dihydroxyphenylethyleneglycol <=> 3,4-Dihydroxymandelaldehyde. 3,4-Dihydroxyphenylethyleneglycol + NAD+ <=> 3,4-Dihydroxymandelaldehyde + NADH + H+ (R04880, EC 1.1.1.1). Catalysed by alcohol dehydrogenase, propanol-preferring: adhA (Cul05146_2087).

This pathway is Tyrosine metabolism - Corynebacterium ulcerans 05146.
KEGG pathway cuz00350
Class: Metabolism > Amino acid metabolism
